AGORA2 Bacteroides vulgatus ERR2221254: Galactose metabolism
Organism: Bacteroides vulgatus ERR2221254
5 reactions and 34 genes.

1. b-galactosidase, EC 3.2.1.23
   H2O + Lactose => D-Galactose + D-glucose  (cytosol)
   Genes: ERR2221254.contigs.RAST.CDS.3723 or ERR2221254.contigs.RAST.CDS.2150 or ERR2221254.contigs.RAST.CDS.3492 or ERR2221254.contigs.RAST.CDS.927 or ERR2221254.contigs.RAST.CDS.495 or ERR2221254.contigs.RAST.CDS.2145 or ERR2221254.contigs.RAST.CDS.1385 or ERR2221254.contigs.RAST.CDS.4252 or ERR2221254.contigs.RAST.CDS.908 or ERR2221254.contigs.RAST.CDS.3073 or ERR2221254.contigs.RAST.CDS.1134 or ERR2221254.contigs.RAST.CDS.3536 or ERR2221254.contigs.RAST.CDS.3691 or ERR2221254.contigs.RAST.CDS.2148 or ERR2221254.contigs.RAST.CDS.3690 or ERR2221254.contigs.RAST.CDS.3074 or ERR2221254.contigs.RAST.CDS.4013 or ERR2221254.contigs.RAST.CDS.3081 or ERR2221254.contigs.RAST.CDS.2811 or ERR2221254.contigs.RAST.CDS.3802 or ERR2221254.contigs.RAST.CDS.2149 or ERR2221254.contigs.RAST.CDS.3663 or ERR2221254.contigs.RAST.CDS.4254 or ERR2221254.contigs.RAST.CDS.3703 or ERR2221254.contigs.RAST.CDS.1555 or ERR2221254.contigs.RAST.CDS.323 or ERR2221254.contigs.RAST.CDS.956 or ERR2221254.contigs.RAST.CDS.2846 or ERR2221254.contigs.RAST.CDS.680 or ERR2221254.contigs.RAST.CDS.468

2. Galactokinase, EC 2.7.1.6
   ATP + D-Galactose => ADP + D-galactopyranose 1-phosphate + H+  (cytosol)
   Genes: ERR2221254.contigs.RAST.CDS.2506

3. UDPglucose-Hexose-1-Phosphate Uridylyltransferase, EC 2.7.7.12
   D-galactopyranose 1-phosphate + UDPglucose <=> D-Glucose 1-phosphate + UDP-D-galactose(2-)  (cytosol)

4. UTP-Glucose-1-Phosphate Uridylyltransferase, EC 2.7.7.9
   D-Glucose 1-phosphate + H+ + UTP <=> Diphosphate + UDPglucose  (cytosol)

5. UDPglucose 4-Epimerase, EC 5.1.3.2
   UDPglucose <=> UDP-D-galactose(2-)  (cytosol)
   Genes: ERR2221254.contigs.RAST.CDS.1947 or ERR2221254.contigs.RAST.CDS.3628 or ERR2221254.contigs.RAST.CDS.105

Genes: ERR2221254.contigs.RAST.CDS.2506, ERR2221254.contigs.RAST.CDS.3723, ERR2221254.contigs.RAST.CDS.2150, ERR2221254.contigs.RAST.CDS.3492, ERR2221254.contigs.RAST.CDS.927, ERR2221254.contigs.RAST.CDS.495, ERR2221254.contigs.RAST.CDS.2145, ERR2221254.contigs.RAST.CDS.1385, ERR2221254.contigs.RAST.CDS.4252, ERR2221254.contigs.RAST.CDS.908, ERR2221254.contigs.RAST.CDS.3073, ERR2221254.contigs.RAST.CDS.1134, ERR2221254.contigs.RAST.CDS.3536, ERR2221254.contigs.RAST.CDS.3691, ERR2221254.contigs.RAST.CDS.2148, ERR2221254.contigs.RAST.CDS.3690, ERR2221254.contigs.RAST.CDS.3074, ERR2221254.contigs.RAST.CDS.4013, ERR2221254.contigs.RAST.CDS.3081, ERR2221254.contigs.RAST.CDS.2811, ERR2221254.contigs.RAST.CDS.3802, ERR2221254.contigs.RAST.CDS.2149, ERR2221254.contigs.RAST.CDS.3663, ERR2221254.contigs.RAST.CDS.4254, ERR2221254.contigs.RAST.CDS.3703, ERR2221254.contigs.RAST.CDS.1555, ERR2221254.contigs.RAST.CDS.323, ERR2221254.contigs.RAST.CDS.956, ERR2221254.contigs.RAST.CDS.2846, ERR2221254.contigs.RAST.CDS.680, ERR2221254.contigs.RAST.CDS.468, ERR2221254.contigs.RAST.CDS.1947, ERR2221254.contigs.RAST.CDS.3628, ERR2221254.contigs.RAST.CDS.105